Cardiolipin Biosynthesis CL(a-13:0/15:0/21:0/i-21:0) (SMP0311241)

Organism: Mus musculus
Category: Metabolite Pathway / Metabolic

Summary
Cardiolipin (CL) is an important component of the inner mitochondrial membrane where it constitutes about 20% of the total lipid composition. It is essential for the optimal function of numerous enzymes that are involved in mitochondrial energy metabolism (Wikipedia). Cardiolipin biosynthesis occurs mainly in the mitochondria, but there also exists an alternative synthesis route for CDP-diacylglycerol that takes place in the endoplasmic reticulum. This second route may supplement this pathway. All membrane-localized enzymes are coloured dark green in the image. First, dihydroxyacetone phosphate (or glycerone phosphate) from glycolysis is used by the cytosolic enzyme glycerol-3-phosphate dehydrogenase [NAD(+)] to synthesize sn-glycerol 3-phosphate. Second, the mitochondrial outer membrane enzyme glycerol-3-phosphate acyltransferase esterifies an acyl-group to the sn-1 position of sn-glycerol 3-phosphate to form 1-acyl-sn-glycerol 3-phosphate (lysophosphatidic acid or LPA). Third, the enzyme 1-acyl-sn-glycerol-3-phosphate acyltransferase converts LPA into phosphatidic acid (PA or 1,2-diacyl-sn-glycerol 3-phosphate) by esterifying an acyl-group to the sn-2 position of the glycerol backbone. PA is then transferred to the inner mitochondrial membrane to continue cardiolipin synthesis. Fourth, magnesium-dependent phosphatidate cytidylyltransferase catalyzes the conversion of PA into CDP-diacylglycerol. Fifth, CDP-diacylglycerol--glycerol-3-phosphate 3-phosphatidyltransferase synthesizes phosphatidylglycerophosphate (PGP). Sixth, phosphatidylglycerophosphatase and protein-tyrosine phosphatase dephosphorylates PGP to form phosphatidylglycerol (PG). Last, cardiolipin synthase catalyzes the synthesis of cardiolipin by transferring a phosphatidyl group from a second CDP-diacylglycerol to PG. It requires a divalent metal cation cofactor.

Proteins
Glycerol-3-phosphate dehydrogenase [NAD(+)], cytoplasmic (Gpd1, P13707); Glycerol-3-phosphate dehydrogenase [NAD(+)], cytoplasmic (Gpd1, Q5DTS5); 1-Acyl-sn-glycerol-3-phosphate acyltransferase epsilon (Agpat5, Q9D1E8); 1-acyl-sn-glycerol-3-phosphate acyltransferase epsilon (Agpat5, Q8CGN6); Phosphatidate cytidylyltransferase 2 (Cds2, Q99L43); Phosphatidate cytidylyltransferase 2 (Cds2, Q6NSU1); CDP-diacylglycerol--glycerol-3-phosphate 3-phosphatidyltransferase, mitochondrial (Pgs1, Q8BHF7); CDP-diacylglycerol--glycerol-3-phosphate 3-phosphatidyltransferase, mitochondrial (Pgs1, Q8R4R7); Phosphatidylglycerophosphatase and protein-tyrosine phosphatase 1 (Ptpmt1, Q66GT5); Phosphatidylglycerophosphatase and protein-tyrosine phosphatase 1 (Ptpmt1, Q9D622); Glycerol-3-phosphate acyltransferase; Cardiolipin synthase

Genes in the diagram
Gpam, Crls1

Metabolites
Anteisotridecanoyl-CoA; Coenzyme A; Cytidine monophosphate; Cytidine triphosphate; Dihydroxyacetone phosphate; Glycerol 3-phosphate; Hydrogen Ion; LysoPA(a-13:0/0:0); NAD; NADH; Pentadecanoyl-CoA; PG(16:0/16:0); Phosphate; Pyrophosphate; Water

Reactions among these elements
1. Dihydroxyacetone phosphate + NADH => Glycerol 3-phosphate + NAD; catalyst: Glycerol-3-phosphate dehydrogenase [NAD(+)], cytoplasmic (Gpd1)
2. Anteisotridecanoyl-CoA + Glycerol 3-phosphate => Coenzyme A + LysoPA(a-13:0/0:0); catalyst: Glycerol-3-phosphate acyltransferase

References
PMID 3027100, PMID 3755721, PMID 3015943, PMID 1721057, PMID 16682971, PMID 16141072